One subsystem of Lactobacillus plantarum strain LZ227 (Tjmoutinho/Lactobacillus), a genome-scale metabolic model of Lactiplantibacillus plantarum: 11 reactions and 7 genes.
The model file names no subsystems; reactions are grouped by the subsystem or pathway that their identifiers have in BiGG, VMH, KEGG or MetaCyc, so a group may be only a fragment of its pathway.

reaction | equation | compartment | EC | gene rule | PMID
ATP:pantothenate 4'-phosphotransferase | ATP + PAN ⇌ ADP + H+ + 4-phosphopantothenate | cytosol | 2.7.1.33 | 1590_._266_._peg_._1711 or 1590_._266_._peg_._1711 | -
(R)-4'-Phosphopantothenate:L-cysteine ligase | CTP + L-Cysteine + 4-phosphopantothenate → PPi + CMP + 2 H+ + (R)-4'-Phosphopantothenoyl-L-cysteine | cytosol | 6.3.2.5 | 1590_._266_._peg_._1138 | -
ATP:pantothenate 4'-phosphotransferase | ATP + N-Pantothenoylcysteine ⇌ ADP + H+ + (R)-4'-Phosphopantothenoyl-L-cysteine | cytosol | 2.7.1.33 | 1590_._266_._peg_._1711 | -
N-[(R)-4'-Phosphopantothenoyl]-L-cysteine carboxy-lyase | H+ + (R)-4'-Phosphopantothenoyl-L-cysteine → CO2 + Phosphopantetheine | cytosol | 4.1.1.36 | 1590_._266_._peg_._1138 and 1590_._266_._peg_._1138 | -
ATP:pantetheine-4'-phosphate adenylyltransferase | ATP + Phosphopantetheine ⇌ PPi + Dephospho-CoA | cytosol | 2.7.7.3 | 1590_._266_._peg_._595 | -
ATP:dephospho-CoA 3'-phosphotransferase | ATP + Dephospho-CoA → ADP + CoA + H+ | cytosol | 2.7.1.24 | 1590_._266_._peg_._1230 | -
ATP:pantothenate 4'-phosphotransferase | ATP + Pantetheine ⇌ ADP + H+ + Phosphopantetheine | cytosol | 2.7.1.33, 2.7.1.34 | 1590_._266_._peg_._1711 | -
(R)-4'-Phosphopantothenate:L-cysteine ligase | ATP + L-Cysteine + 4-phosphopantothenate → PPi + AMP + 2 H+ + (R)-4'-Phosphopantothenoyl-L-cysteine | cytosol | 6.3.2.5, 6.3.2.51 | 1590_._266_._peg_._1138 | -
(R)-Pantoate:NADP+ 2-oxidoreductase | NADP + Pantoate ⇌ NADPH + H+ + 2-Dehydropantoate | cytosol | 1.1.1.169 | (1590_._266_._peg_._23 or 1590_._266_._peg_._241) or (1590_._266_._peg_._23 or 1590_._266_._peg_._241) | -
5,10-Methylenetetrahydrofolate:3-methyl-2-oxobutanoate hydroxymethyltransferase | H2O + 3-Methyl-2-oxobutanoate + 5-10-Methylenetetrahydrofolate ⇌ Tetrahydrofolate + 2-Dehydropantoate | cytosol | 2.1.2.11 | 1590_._266_._peg_._84 | -
CoA:apo-[acyl-carrier-protein] pantetheinephosphotransferase | CoA + apo-ACP → Adenosine 3-5-bisphosphate + ACP | cytosol | 2.7.8.-, 2.7.8.7 | - | -

Subsystem: Pantothenate and CoA biosynthesis